Metabolic pathways - Calothrix sp. NIES-2098 (part 8 of 8)
KEGG pathway caln01100
Organism: Calothrix sp. NIES-2098 (Prokaryotes > Bacteria > Cyanobacteriota > Calothrix)
Genes are placed on KEGG's reference pathway by orthology. The organism may not use every step.

Further reactions
* Acyl-[acyl-carrier protein] <=> trans-2,3-Dehydroacyl-[acyl-carrier protein]. Acyl-[acyl-carrier protein] + NADP+ <=> trans-2,3-Dehydroacyl-[acyl-carrier protein] + NADPH + H+ (R01404, EC 1.3.1.10). Catalysed by enoyl-[acyl-carrier protein] reductase I: NIES2098_64050.
* 5-Methylcytosine <=> Thymine. 5-Methylcytosine + H2O <=> Thymine + Ammonia (R01411, EC 3.5.4.1). Catalysed by cytosine/creatinine deaminase: NIES2098_51750.
* Cob(I)alamin <=> Cobamide coenzyme. ATP + Cob(I)alamin <=> Triphosphate + Cobamide coenzyme (R01492, EC 2.5.1.17). Catalysed by cob(I)alamin adenosyltransferase: NIES2098_39780; cob(I)alamin adenosyltransferase: NIES2098_40550, NIES2098_41830.
* Deoxycytidine <=> dCMP. dCMP + H2O <=> Deoxycytidine + Orthophosphate (R01664, EC 3.1.3.5). Catalysed by 5'/3'-nucleotidase: NIES2098_50920, NIES2098_63720.
* Pyridoxal <=> Pyridoxine. Pyridoxine + NADP+ <=> Pyridoxal + NADPH + H+ (R01708, EC 1.1.1.65). Catalysed by pyridoxine 4-dehydrogenase: NIES2098_27460.
* Pyridoxal <=> Pyridoxamine. Pyridoxamine + H2O + Oxygen <=> Pyridoxal + Ammonia + Hydrogen peroxide (R01710, EC 1.4.3.5). Catalysed by pyridoxamine 5'-phosphate oxidase: NIES2098_56400, NIES2098_59320.
* Pyridoxal <=> Pyridoxine. Pyridoxine + Oxygen <=> Pyridoxal + Hydrogen peroxide (R01711, EC 1.4.3.5). Catalysed by pyridoxamine 5'-phosphate oxidase: NIES2098_56400, NIES2098_59320.
* (R)-S-Lactoylglutathione <=> (R)-Lactate. (R)-S-Lactoylglutathione + H2O <=> Glutathione + (R)-Lactate (R01736, EC 3.1.2.6). Catalysed by hydroxyacylglutathione hydrolase: NIES2098_04950.
* O-Acetyl-L-homoserine <=> L-Homoserine. Acetyl-CoA + L-Homoserine <=> CoA + O-Acetyl-L-homoserine (R01776, EC 2.3.1.31). Catalysed by homoserine O-acetyltransferase/O-succinyltransferase: NIES2098_19860.
* Imidazole-4-acetaldehyde <=> Imidazole-4-acetate. Imidazole-4-acetaldehyde + NAD+ + H2O <=> Imidazole-4-acetate + NADH + H+ (R04065, EC 1.2.1.3). Catalysed by aldehyde dehydrogenase (NAD+): NIES2098_40210, NIES2098_58610.
* N-Methylhistamine <=> Methylimidazole acetaldehyde. N-Methylhistamine + H2O + Oxygen <=> Methylimidazole acetaldehyde + Ammonia + Hydrogen peroxide (R04674, EC 1.4.3.4). Catalysed by monoamine oxidase: NIES2098_24250.
* Nicotinamide-beta-riboside <=> Nicotinamide D-ribonucleotide. Nicotinamide D-ribonucleotide + H2O <=> Nicotinamide-beta-riboside + Orthophosphate (R02323, EC 3.1.3.5). Catalysed by 5'/3'-nucleotidase: NIES2098_50920, NIES2098_63720.
* Nicotinamide D-ribonucleotide <=> NAD+. ATP + Nicotinamide D-ribonucleotide <=> Diphosphate + NAD+ (R00137, EC 2.7.7.1, 2.7.7.18). Catalysed by nicotinate-nucleotide adenylyltransferase: NIES2098_35420, NIES2098_68790; HTH-type transcriptional regulator, transcriptional repressor of NAD biosynthesis genes: NIES2098_37310.
* Nicotinamide-beta-riboside <=> Nicotinamide D-ribonucleotide. ATP + Nicotinamide-beta-riboside <=> ADP + Nicotinamide D-ribonucleotide (R02324, EC 2.7.1.22). Catalysed by HTH-type transcriptional regulator, transcriptional repressor of NAD biosynthesis genes: NIES2098_37310.
* Bilirubin <=> Biliverdin. Bilirubin + NAD+ <=> Biliverdin + NADH + H+ (R02391, EC 1.3.1.24). Catalysed by biliverdin reductase: NIES2098_43910.
* Bilirubin <=> Biliverdin. Bilirubin + NADP+ <=> Biliverdin + NADPH + H+ (R02393, EC 1.3.1.24). Catalysed by biliverdin reductase: NIES2098_43910.
* Deoxyuridine <=> dUMP. dUMP + H2O <=> Deoxyuridine + Orthophosphate (R02102, EC 3.1.3.5). Catalysed by 5'/3'-nucleotidase: NIES2098_50920, NIES2098_63720.
* Deoxyuridine <=> Uracil. Deoxyuridine + Orthophosphate <=> Uracil + 2-Deoxy-D-ribose 1-phosphate (R02484, EC 2.4.2.3). Catalysed by uridine phosphorylase: NIES2098_22950.
* (R)-S-Lactoylglutathione <=> Methylglyoxal. (R)-S-Lactoylglutathione <=> Glutathione + Methylglyoxal (R02530, EC 4.4.1.5). Catalysed by lactoylglutathione lyase: NIES2098_60340.
* beta-D-Fructose 6-phosphate <=> alpha-D-Glucose 6-phosphate. alpha-D-Glucose 6-phosphate <=> beta-D-Fructose 6-phosphate (R02740, EC 5.3.1.9). Catalysed by glucose-6-phosphate isomerase: NIES2098_61340.
* 2-Deoxy-D-ribose 5-phosphate <=> D-Glyceraldehyde 3-phosphate. 2-Deoxy-D-ribose 5-phosphate <=> D-Glyceraldehyde 3-phosphate + Acetaldehyde (R01066, EC 4.1.2.4). Catalysed by deoxyribose-phosphate aldolase: NIES2098_04500.
* 2-Deoxy-D-ribose 5-phosphate <=> Deoxyribose. 2-Deoxy-D-ribose 5-phosphate + ADP <=> Deoxyribose + ATP (R02750, EC 2.7.1.15). Catalysed by ribokinase: NIES2098_51740.
* 3-Oxoacyl-[acyl-carrier protein] <=> (3R)-3-Hydroxyacyl-[acyl-carrier protein]. (3R)-3-Hydroxyacyl-[acyl-carrier protein] + NADP+ <=> 3-Oxoacyl-[acyl-carrier protein] + NADPH + H+ (R02767, EC 1.1.1.100). Catalysed by 3-oxoacyl-[acyl-carrier protein] reductase: NIES2098_02880, NIES2098_32200, NIES2098_38010, fabG.
* (3R)-3-Hydroxyacyl-[acyl-carrier protein] <=> trans-2,3-Dehydroacyl-[acyl-carrier protein]. (3R)-3-Hydroxyacyl-[acyl-carrier protein] <=> trans-2,3-Dehydroacyl-[acyl-carrier protein] + H2O (R10208, EC 4.2.1.59). Catalysed by 3-hydroxyacyl-[acyl-carrier-protein] dehydratase: fabZ.
* UDP-N-acetylmuramoyl-L-alanine <=> UDP-N-acetylmuramoyl-L-alanyl-D-glutamate. ATP + UDP-N-acetylmuramoyl-L-alanine + D-Glutamate <=> ADP + Orthophosphate + UDP-N-acetylmuramoyl-L-alanyl-D-glutamate (R02783, EC 6.3.2.9). Catalysed by UDP-N-acetylmuramoylalanine--D-glutamate ligase: murD (NIES2098_35110).
* UDP-N-acetylmuramoyl-L-alanyl-gamma-D-glutamyl-L-lysine <=> UDPMurNAc(oyl-L-Ala-D-gamma-Glu-L-Lys-D-Ala-D-Ala). ATP + UDP-N-acetylmuramoyl-L-alanyl-gamma-D-glutamyl-L-lysine + D-Alanyl-D-alanine <=> ADP + Orthophosphate + UDPMurNAc(oyl-L-Ala-D-gamma-Glu-L-Lys-D-Ala-D-Ala) (R04573, EC 6.3.2.10). Catalysed by UDP-N-acetylmuramoyl-tripeptide--D-alanyl-D-alanine ligase: NIES2098_05570.
* UDPMurNAc(oyl-L-Ala-D-gamma-Glu-L-Lys-D-Ala-D-Ala) <=> MurAc(oyl-L-Ala-D-gamma-Glu-L-Lys-D-Ala-D-Ala)-diphospho-undecaprenol. UDPMurNAc(oyl-L-Ala-D-gamma-Glu-L-Lys-D-Ala-D-Ala) + di-trans,poly-cis-Undecaprenyl phosphate <=> UMP + MurAc(oyl-L-Ala-D-gamma-Glu-L-Lys-D-Ala-D-Ala)-diphospho-undecaprenol (R05629, EC 2.7.8.13). Catalysed by phospho-N-acetylmuramoyl-pentapeptide-transferase: mraY.
* MurAc(oyl-L-Ala-D-gamma-Glu-L-Lys-D-Ala-D-Ala)-diphospho-undecaprenol <=> Undecaprenyl-diphospho-N-acetylmuramoyl-(N-acetylglucosamine)-L-alanyl-gamma-D-glutamyl-L-lysyl-D-alanyl-D-alanine. MurAc(oyl-L-Ala-D-gamma-Glu-L-Lys-D-Ala-D-Ala)-diphospho-undecaprenol + UDP-N-acetyl-alpha-D-glucosamine <=> Undecaprenyl-diphospho-N-acetylmuramoyl-(N-acetylglucosamine)-L-alanyl-gamma-D-glutamyl-L-lysyl-D-alanyl-D-alanine + UDP (R05662, EC 2.4.1.227). Catalysed by UDP-N-acetylglucosamine--N-acetylmuramyl-(pentapeptide) pyrophosphoryl-undecaprenol N-acetylglucosamine transferase: NIES2098_18170.
* Undecaprenyl-diphospho-N-acetylmuramoyl-(N-acetylglucosamine)-L-alanyl-gamma-D-glutamyl-L-lysyl-D-alanyl-D-alanine <=> Undecaprenyl-diphospho-N-acetylmuramoyl-(N-acetylglucosamine)-L-alanyl-D-isoglutaminyl-L-lysyl-D-alanyl-D-alanine. ATP + Undecaprenyl-diphospho-N-acetylmuramoyl-(N-acetylglucosamine)-L-alanyl-gamma-D-glutamyl-L-lysyl-D-alanyl-D-alanine + Ammonia <=> ADP + Orthophosphate + Undecaprenyl-diphospho-N-acetylmuramoyl-(N-acetylglucosamine)-L-alanyl-D-isoglutaminyl-L-lysyl-D-alanyl-D-alanine (R05030, EC 6.3.5.13). Catalysed by lipid II isoglutaminyl synthase (glutamine-hydrolysing): NIES2098_37240; lipid II isoglutaminyl synthase (glutamine-hydrolysing): NIES2098_37260.
* XTP <=> Xanthosine 5'-phosphate. XTP + H2O <=> Xanthosine 5'-phosphate + Diphosphate (R02720, EC 3.6.1.66). Catalysed by XTP/dITP diphosphohydrolase: NIES2098_67390.
* 5-Hydroxyindoleacetaldehyde <=> Serotonin. Serotonin + H2O + Oxygen <=> 5-Hydroxyindoleacetaldehyde + Ammonia + Hydrogen peroxide (R02908, EC 1.4.3.4). Catalysed by monoamine oxidase: NIES2098_24250.
* Pantetheine <=> Pantetheine 4'-phosphate. ATP + Pantetheine <=> ADP + Pantetheine 4'-phosphate (R02971, EC 2.7.1.33). Catalysed by type III pantothenate kinase: NIES2098_22570.
* 3-Mercaptolactate <=> Mercaptopyruvate. 3-Mercaptolactate + NAD+ <=> Mercaptopyruvate + NADH + H+ (R03104, EC 1.1.1.27). Catalysed by L-lactate dehydrogenase: NIES2098_31080.
* N-Formyl-L-aspartate <=> L-Aspartate. N-Formyl-L-aspartate + H2O <=> Formate + L-Aspartate (R00526, EC 3.5.1.15). Catalysed by aspartoacylase: NIES2098_01750.
* UDP-N-acetylmuramoyl-L-alanine <=> UDP-N-acetylmuramate. ATP + UDP-N-acetylmuramate + L-Alanine <=> ADP + Orthophosphate + UDP-N-acetylmuramoyl-L-alanine (R03193, EC 6.3.2.8). Catalysed by UDP-N-acetylmuramate--alanine ligase: NIES2098_35410.
* 4-Trimethylammoniobutanal <=> 4-Trimethylammoniobutanoate. 4-Trimethylammoniobutanal + NAD+ + H2O <=> 4-Trimethylammoniobutanoate + NADH + H+ (R03283, EC 1.2.1.3). Catalysed by aldehyde dehydrogenase (NAD+): NIES2098_40210, NIES2098_58610.
* 3'-AMP <=> Adenosine. 3'-AMP + H2O <=> Adenosine + Orthophosphate (R01562, EC 3.1.3.6). Catalysed by 5'/3'-nucleotidase: NIES2098_50920, NIES2098_63720.
* 3'-UMP <=> Uridine. 3'-UMP + H2O <=> Uridine + Orthophosphate (R01877, EC 3.1.3.6). Catalysed by 5'/3'-nucleotidase: NIES2098_50920, NIES2098_63720.
* Cyanate <=> Carbamate. Cyanate + H+ + HCO3- <=> CO2 + Carbamate (R03546, EC 4.2.1.104). Catalysed by cyanate lyase: NIES2098_52070.
* Carbamate <=> Carbamoyl phosphate. ATP + Carbamate <=> ADP + Carbamoyl phosphate (R01395, EC 6.3.5.5). Catalysed by carbamoyl-phosphate synthase large subunit: NIES2098_02370, carB; carbamoyl-phosphate synthase small subunit: NIES2098_18460.
* L-Selenocysteine <=> L-Alanine + Hydrogen selenide. L-Selenocysteine + Reduced acceptor <=> Hydrogen selenide + L-Alanine + Acceptor (R03599, EC 4.4.1.16). Catalysed by cysteine desulfurase / selenocysteine lyase: NIES2098_54580, NIES2098_59830.
* Aminoacetone <=> Methylglyoxal. Aminoacetone + H2O + Oxygen <=> Methylglyoxal + Ammonia + Hydrogen peroxide (R02529, EC 1.4.3.21, 1.4.3.4). Catalysed by monoamine oxidase: NIES2098_24250; primary-amine oxidase: NIES2098_49990.
* Phylloquinone <=> Phylloquinol. Phylloquinone + NADH + H+ <=> Phylloquinol + NAD+ (R03816, EC 1.6.5.2). Catalysed by NAD(P)H dehydrogenase (quinone): NIES2098_19100.
* Glutaminyl-tRNA <=> L-Glutamyl-tRNA(Gln). Glutaminyl-tRNA + L-Glutamate + Orthophosphate + ADP <=> L-Glutamyl-tRNA(Gln) + L-Glutamine + ATP + H2O (R03905, EC 6.3.5.7). Catalysed by aspartyl-tRNA(Asn)/glutamyl-tRNA(Gln) amidotransferase subunit A: NIES2098_30890, NIES2098_33060, NIES2098_38760; aspartyl-tRNA(Asn)/glutamyl-tRNA(Gln) amidotransferase subunit B: gatB (NIES2098_70890); aspartyl-tRNA(Asn)/glutamyl-tRNA(Gln) amidotransferase subunit C: NIES2098_70910.
* 3'-CMP <=> Cytidine. 3'-CMP + H2O <=> Cytidine + Orthophosphate (R02370, EC 3.1.3.6). Catalysed by 5'/3'-nucleotidase: NIES2098_50920, NIES2098_63720.
* 5-Hydroxyindoleacetaldehyde <=> 5-Hydroxyindoleacetate. 5-Hydroxyindoleacetaldehyde + NAD+ + H2O <=> 5-Hydroxyindoleacetate + H+ + NADH (R04903, EC 1.2.1.3). Catalysed by aldehyde dehydrogenase (NAD+): NIES2098_40210, NIES2098_58610.
* 5-Hydroxykynurenamine <=> 4,6-Dihydroxyquinoline. 5-Hydroxykynurenamine + H2O + Oxygen <=> 4,6-Dihydroxyquinoline + Ammonia + Hydrogen peroxide + H2O (R04908, EC 1.4.3.4). Catalysed by monoamine oxidase: NIES2098_24250.
* 5-Hydroxykynurenamine <=> 5-Hydroxykynurenine. 5-Hydroxykynurenamine + CO2 <=> 5-Hydroxykynurenine (R04909, EC 4.1.1.28). Catalysed by aromatic-L-amino-acid/L-tryptophan decarboxylase: NIES2098_00790.
* Selenohomocysteine <=> L-Selenomethionine. Selenohomocysteine + 5-Methyltetrahydropteroyltri-L-glutamate <=> L-Selenomethionine + Tetrahydropteroyltri-L-glutamate (R09365, EC 2.1.1.13). Catalysed by 5-methyltetrahydrofolate--homocysteine methyltransferase: NIES2098_54430.
* L-Selenomethionine <=> Selenomethionyl-tRNA(Met). ATP + L-Selenomethionine + tRNA(Met) <=> AMP + Diphosphate + Selenomethionyl-tRNA(Met) (R04773, EC 6.1.1.10). Catalysed by methionyl-tRNA synthetase: NIES2098_62180.
* Guanosine 3'-phosphate <=> Guanosine. Guanosine 3'-phosphate + H2O <=> Guanosine + Orthophosphate (R02148, EC 3.1.3.6). Catalysed by 5'/3'-nucleotidase: NIES2098_50920, NIES2098_63720.
* trans-3-Chloroacrylic acid <=> trans-3-Chloroallyl aldehyde. trans-3-Chloroallyl aldehyde + H2O <=> trans-3-Chloroacrylic acid + 2 H+ (R05237, EC 1.2.1.3). Catalysed by aldehyde dehydrogenase (NAD+): NIES2098_40210, NIES2098_58610.
* trans-3-Chloroallyl aldehyde <=> trans-3-Chloro-2-propene-1-ol. trans-3-Chloro-2-propene-1-ol + NAD+ <=> trans-3-Chloroallyl aldehyde + NADH + H+ (R05233, EC 1.1.1.1). Catalysed by S-(hydroxymethyl)glutathione dehydrogenase / alcohol dehydrogenase: NIES2098_17270; alcohol dehydrogenase, propanol-preferring: NIES2098_19480.
* cis-3-Chloroacrylic acid <=> cis-3-Chloroallyl aldehyde. cis-3-Chloroallyl aldehyde + H2O <=> cis-3-Chloroacrylic acid + 2 H+ (R05238, EC 1.2.1.3). Catalysed by aldehyde dehydrogenase (NAD+): NIES2098_40210, NIES2098_58610.
* cis-3-Chloroallyl aldehyde <=> cis-3-Chloro-2-propene-1-ol. cis-3-Chloro-2-propene-1-ol + NAD+ <=> cis-3-Chloroallyl aldehyde + NADH + H+ (R05234, EC 1.1.1.1). Catalysed by S-(hydroxymethyl)glutathione dehydrogenase / alcohol dehydrogenase: NIES2098_17270; alcohol dehydrogenase, propanol-preferring: NIES2098_19480.
* Chloroacetic acid <=> Chloroacetaldehyde. Chloroacetaldehyde + NAD+ + H2O <=> Chloroacetic acid + NADH + H+ (R05286, EC 1.2.1.3). Catalysed by aldehyde dehydrogenase (NAD+): NIES2098_40210, NIES2098_58610.
* Chloroacetic acid <=> Glycolate. Chloroacetic acid + H2O <=> Glycolate + Hydrochloric acid (R05287, EC 3.8.1.2). Catalysed by 2-haloacid dehalogenase: NIES2098_41700.
* cis-2-Chloro-4-carboxymethylenebut-2-en-1,4-olide <=> 2-Chloromaleylacetate. cis-2-Chloro-4-carboxymethylenebut-2-en-1,4-olide + H2O <=> 2-Chloromaleylacetate (R05511, EC 3.1.1.45). Catalysed by carboxymethylenebutenolidase: NIES2098_23430, NIES2098_25160, NIES2098_30190, NIES2098_33510, NIES2098_58800.
* Cobalt-precorrin 3 <=> Cobalt-precorrin 4. Cobalt-precorrin 3 + S-Adenosyl-L-methionine <=> Cobalt-precorrin 4 + S-Adenosyl-L-homocysteine (R05809, EC 2.1.1.131). Catalysed by cobalt-precorrin 5A hydrolase / cobalt-factor III methyltransferase / precorrin-3B C17-methyltransferase: NIES2098_50070.
* L-Allothreonine <=> Glycine. L-Allothreonine <=> Glycine + Acetaldehyde (R06171, EC 4.1.2.48). Catalysed by threonine aldolase: NIES2098_22130.
* 15(S)-HPETE <=> Arachidonate. Arachidonate + Oxygen <=> 15(S)-HPETE (R01593, EC 1.13.11.33). Catalysed by arachidonate 15-lipoxygenase: NIES2098_25870.
* (6Z,9Z,12Z)-Octadecatrienoic acid <=> Linoleate. Linoleate + 2 Reduced ferredoxin + Oxygen + 2 H+ <=> (6Z,9Z,12Z)-Octadecatrienoic acid + 2 Oxidized ferredoxin + 2 H2O (R07063, EC 1.14.19.46). Catalysed by sn-1 linoleoyl-lipid 6-desaturase: desD (NIES2098_27880).
* (R)-Lipoate <=> Lipoyl-AMP. ATP + (R)-Lipoate <=> Diphosphate + Lipoyl-AMP (R07770, EC 6.3.1.20). Catalysed by lipoate---protein ligase: NIES2098_05670.
* 4-Fluoromuconolactone <=> 2-Maleylacetate. 4-Fluoromuconolactone + H2O <=> 2-Maleylacetate + Hydrofluoric acid (R08121, EC 3.1.1.45). Catalysed by carboxymethylenebutenolidase: NIES2098_23430, NIES2098_25160, NIES2098_30190, NIES2098_33510, NIES2098_58800.
* Chlorophyll b <=> Chlorophyllide b. Chlorophyllide b + Phytyl diphosphate <=> Chlorophyll b + Diphosphate (R09067, EC 2.5.1.62). Catalysed by chlorophyll/bacteriochlorophyll a synthase: chlG.
* Linamarin <=> Acetone cyanohydrin. Linamarin + H2O <=> Acetone cyanohydrin + beta-D-Glucose (R10040, EC 3.2.1.21). Catalysed by beta-glucosidase: NIES2098_19990.
* L-Allothreonine <=> L-2-Amino-3-oxobutanoic acid. L-Allothreonine + NADP+ <=> L-2-Amino-3-oxobutanoic acid + NADPH + H+ (R10851, EC 1.1.1.381). Catalysed by 3-hydroxy acid dehydrogenase / malonic semialdehyde reductase: NIES2098_18190.
* gamma-L-Glutamyl-L-2-aminobutyrate <=> Ophthalmate. ATP + gamma-L-Glutamyl-L-2-aminobutyrate + Glycine <=> ADP + Orthophosphate + Ophthalmate (R10994, EC 6.3.2.3). Catalysed by glutathione synthase: NIES2098_50320.
* (R)-Lipoate <=> Enzyme N6-(lipoyl)lysine. ATP + (R)-Lipoate + [Lipoyl-carrier protein]-L-lysine <=> Protein N6-(lipoyl)lysine + AMP + Diphosphate (R11143, EC 6.3.1.20). Catalysed by lipoate---protein ligase: NIES2098_05670.
* Acyl-[acyl-carrier protein] <=> Acyl phosphate. Acyl-[acyl-carrier protein] + Orthophosphate <=> Acyl phosphate + Acyl-carrier protein (R12240, EC 2.3.1.274). Catalysed by phosphate acyltransferase: NIES2098_62250.
* (R)-Lipoate <=> Lipoylprotein. ATP + (R)-Lipoate + Glycine cleavage system H <=> Lipoylprotein + AMP + Diphosphate (R12433, EC 6.3.1.20). Catalysed by lipoate---protein ligase: NIES2098_05670.
* Dihydrolipoate <=> Dihydrolipoyl-AMP. ATP + Dihydrolipoate <=> Dihydrolipoyl-AMP + Diphosphate (R12434). Catalysed by lipoate---protein ligase: NIES2098_05670.
* Daidzin <=> Daidzein. Daidzin + H2O <=> Daidzein + beta-D-Glucose (R13051, EC 3.2.1.21). Catalysed by beta-glucosidase: NIES2098_19990.
* Acyl-[acyl-carrier protein] + Malonyl-[acyl-carrier protein] <=> 3-Oxoacyl-[acyl-carrier protein] + CO2 + Acyl-carrier protein (R02768, EC 2.3.1.179). Catalysed by 3-oxoacyl-[acyl-carrier-protein] synthase II: NIES2098_27060, NIES2098_64200.
* Magnesium protoporphyrin monomethyl ester + S-Adenosyl-L-methionine + H2O <=> 13(1)-Hydroxy-magnesium-protoporphyrin IX 13-monomethyl ester + 5'-Deoxyadenosine + L-Methionine (R06268, EC 1.21.98.3). Catalysed by anaerobic magnesium-protoporphyrin IX monomethyl ester cyclase: NIES2098_10690.
* 13(1)-Hydroxy-magnesium-protoporphyrin IX 13-monomethyl ester + S-Adenosyl-L-methionine <=> 13(1)-Oxo-magnesium-protoporphyrin IX 13-monomethyl ester + 5'-Deoxyadenosine + L-Methionine (R06269, EC 1.21.98.3). Catalysed by anaerobic magnesium-protoporphyrin IX monomethyl ester cyclase: NIES2098_10690.
* 13(1)-Oxo-magnesium-protoporphyrin IX 13-monomethyl ester + S-Adenosyl-L-methionine <=> Divinylprotochlorophyllide + 5'-Deoxyadenosine + L-Methionine (R06270, EC 1.21.98.3). Catalysed by anaerobic magnesium-protoporphyrin IX monomethyl ester cyclase: NIES2098_10690.

Other genes on the map
* NIES2098_16750: fatty acid desaturase [K00507; EC 1.14.19.1]
* apcA (NIES2098_65850): allophycocyanin alpha subunit ApcA [K02092]
* NIES2098_71210: phycobilisome protein ApcA [K02092]
* NIES2098_71200: allophycocyanin, beta subunit ApcB [K02093]
* NIES2098_71190: CpcD phycobilisome linker domain-containing protein [K02094]
* NIES2098_58040: phycobilisome protein [K02095]
* NIES2098_71220: phycobilisome linker polypeptide ApcE [K02096]
* NIES2098_08380: allophycocyanin beta subunit [K02097]
* NIES2098_71270: ATP synthase F0 subunit A [K02108]
* NIES2098_71290: H+-transporting two-sector ATPase subunit B/B' [K02109]
* NIES2098_71300: ATP synthase F0 subunit B [K02109]
* NIES2098_71280: ATP synthase F0 subunit C [K02110]
* NIES2098_71320: ATP synthase F1 subunit alpha [K02111; EC 7.1.2.2, 7.2.2.1]
* NIES2098_67870: ATP synthase F1 subunit beta [K02112; EC 7.1.2.2, 7.2.2.1]
* NIES2098_71310: ATP synthase F1 subuint delta [K02113]
* atpC (NIES2098_67860): F0F1 ATP synthase subunit epsilon [K02114]
* NIES2098_71330: ATP synthase F1 subuint gamma [K02115]
* NIES2098_07700: cytochrome c oxidase subunit I [K02274; EC 7.1.1.9]
* NIES2098_36590: cytochrome c oxidase subunit I [K02274; EC 7.1.1.9]
* NIES2098_44830: cytochrome c oxidase subunit I [K02274; EC 7.1.1.9]
* NIES2098_68960: cytochrome c oxidase subunit I [K02274; EC 7.1.1.9]
* NIES2098_69480: cytochrome c oxidase subunit I [K02274; EC 7.1.1.9]
* NIES2098_06060: cytochrome c oxidase subunit II [K02275; EC 7.1.1.9]
* coxB (NIES2098_36600): cytochrome c oxidase subunit II [K02275; EC 7.1.1.9]
* NIES2098_44820: cytochrome C oxidase subunit II, transmembrane region [K02275; EC 7.1.1.9]
* NIES2098_68950: cytochrome c oxidase subunit II [K02275; EC 7.1.1.9]
* NIES2098_69470: cytochrome c oxidase subunit II [K02275; EC 7.1.1.9]
* NIES2098_07710: cytochrome c oxidase subunit III [K02276; EC 7.1.1.9]
* NIES2098_36580: cytochrome c oxidase subunit III [K02276; EC 7.1.1.9]
* NIES2098_44840: cytochrome c oxidase subunit III [K02276; EC 7.1.1.9]
* NIES2098_68970: cytochrome c oxidase subunit III [K02276; EC 7.1.1.9]
* NIES2098_69490: cytochrome c oxidase subunit III [K02276; EC 7.1.1.9]
* NIES2098_62540: phycocyanin alpha subunit [K02284]
* cpcA (NIES2098_62610): phycocyanin alpha subunit [K02284]
* NIES2098_62670: phycocyanin alpha subunit [K02284]
* NIES2098_62530: C-phycocyanin-2 beta chain [K02285]
* cpcB1 (NIES2098_62600): phycocyanin beta subunit [K02285]
* NIES2098_62680: phycocyanin beta subunit [K02285]
* NIES2098_62550: phycobilisome linker polypeptide [K02286]
* cpcC (NIES2098_62560): Phycobilisome 32.1 kDa linker polypeptide [K02286]
* NIES2098_62650: phycobilisome linker polypeptide CpcC [K02286]
* NIES2098_62660: phycobilisome linker polypeptide CpcC2 [K02286]
* cpcD_2 (NIES2098_20770): phycocyanin-associated 7.8kDa rod linker protein [K02287]
* NIES2098_62570: CpcD phycobilisome linker domain protein [K02287]
* NIES2098_62640: CpcD phycobilisome linker domain-containing protein [K02287]
* NIES2098_62620: phycocyanobilin lyase alpha subunit [K02288; EC 4.4.1.32]
* NIES2098_62630: phycocyanin lyase [K02289; EC 4.4.1.32]
* NIES2098_20760: phycobilisome rod-core linker polypeptide [K02290]
* NIES2098_20780: phycobilisome linker polypeptide [K02290]
* NIES2098_36130: glucosamine/galactosamine-6-phosphate isomerase [K02564; EC 3.5.99.6]
* NIES2098_45450: cytochrome f [K02634]
* NIES2098_05420: cytochrome b6 [K02635]
* NIES2098_05430: cytochrome b/b6-like protein [K02637]
* NIES2098_49530: plastocyanin [K02638]
* NIES2098_12240: 2Fe-2S ferredoxin [K02639]
* NIES2098_30280: 2Fe-2S ferredoxin [K02639]
* NIES2098_42420: 2Fe-2S ferredoxin [K02639]
* NIES2098_43930: 2Fe-2S ferredoxin [K02639]
* NIES2098_46900: 2Fe-2S ferredoxin [K02639]
* NIES2098_48450: 2Fe-2S ferredoxin [K02639]
* NIES2098_36520: oxidoreductase FAD/NAD(P)-binding subunit [K02641; EC 1.18.1.2]
* petL (NIES2098_71060): cytochrome b6f complex subunit PetL [K02642]
* petM (NIES2098_12080): cytochrome b6/f complex subunit PetM [K02643]
* psaD (NIES2098_65180): photosystem I reaction center subunit II [K02692]
* psaE (NIES2098_61440): photosystem I protein E [K02693]
* NIES2098_47660: photosystem I reaction center protein PsaF subunit III [K02694]
* psaI (NIES2098_50200): photosystem I protein PsaI precursor [K02696]
* NIES2098_17590: hypothetical protein [K02697]
* NIES2098_47670: photosystem I reaction centre subunit IX/PsaJ [K02697]
* NIES2098_27780: hypothetical protein [K02698]
* NIES2098_52380: photosystem I reaction center subunit PsaK [K02698]
* psaL (NIES2098_47680): photosystem I subunit XI [K02699]
* NIES2098_51300: photosystem I M family protein [K02700]
* NIES2098_51850: photosystem one PsaX [K02702]
* NIES2098_01290: photosystem antenna protein-like [K02704]
* NIES2098_64160: photosystem II 44 kDa subunit reaction center protein [K02705]
* NIES2098_50180: cytochrome b559 alpha subunit [K02707]
* NIES2098_50190: cytochrome b559 beta subunit [K02708]
* NIES2098_57440: photosystem II phosphoprotein PsbH [K02709]
* NIES2098_56950: photosystem II protein PsbI [K02710]
* NIES2098_18330: photosystem II protein PsbK [K02712]
* psbM (NIES2098_18350): photosystem II reaction center protein PsbM [K02714]
* NIES2098_50250: photosystem II manganese-stabilizing protein PsbO [K02716]
* NIES2098_60220: photosystem II oxygen evolving complex protein PsbP [K02717]
* psbT (NIES2098_01280): photosystem II reaction center protein T [K02718]
* NIES2098_53760: photosystem II complex extrinsic protein precursor PsuB [K02719]
* NIES2098_49540: cytochrome c-550-like protein [K02720]
* NIES2098_49550: cytochrome c class I [K02720]
* pbsY (NIES2098_68160): photosystem II protein Y [K02723]
* ycf9 (NIES2098_27830): hypothetical protein [K02724]
* NIES2098_26730: peptidoglycan glycosyltransferase [K03587; EC 3.4.16.4]
* NIES2098_40490: FAD-dependent pyridine nucleotide-disulfide oxidoreductase [K03885; EC 1.6.5.9]
* NIES2098_42400: NADH dehydrogenase [K03885; EC 1.6.5.9]
* NIES2098_44270: FAD-dependent pyridine nucleotide-disulfide oxidoreductase [K03885; EC 1.6.5.9]
* NIES2098_28020: 1A family penicillin-binding protein [K05366; EC 2.4.99.28, 3.4.16.4]
* NIES2098_38630: 1A family penicillin-binding protein [K05366; EC 2.4.99.28, 3.4.16.4]
* NIES2098_13530: penicillin-binding protein 1C [K05367; EC 2.4.99.28]
* NIES2098_32240: phycobilisome protein [K05376]
* NIES2098_32250: phycobilisome protein [K05377]
* NIES2098_32140: phycobilisome linker polypeptide CpeC [K05378]
* NIES2098_32150: phycobilisome linker polypeptide [K05379]
* cpeE (NIES2098_32160): phycoerythrin-associated linker protein CpeE [K05380]
* NIES2098_32190: phycoerythrin-associated linker protein, CpeR [K05381]
* NIES2098_32170: putative phycoerythrin-associated linker protein, CpeS [K05382]
* NIES2098_32180: CpeT protein [K05383]
* NIES2098_31910: HEAT repeat-containing PBS lyase [K05384]
* NIES2098_32230: PBS lyase HEAT domain protein repeat-containing protein [K05385]
* NIES2098_32210: HEAT repeat-containing PBS lyase [K05386]
* NIES2098_20620: peptidoglycan glycosyltransferase [K05515; EC 3.4.16.4]
* NIES2098_20630: peptidoglycan glycosyltransferase [K05515; EC 3.4.16.4]
* NIES2098_58340: D-alanyl-D-alanine carboxypeptidase/D-alanyl-D-alanine-endopeptidase [K07259; EC 3.4.16.4, 3.4.21.-]
* NIES2098_01120: peptidase M15B and M15C, D,D-carboxypeptidase VanY/endolysin [K07260; EC 3.4.17.14]
* dacB (NIES2098_30050): putative D-alanyl-D-alanine carboxypeptidase [K07260; EC 3.4.17.14]
* NIES2098_55670: photosystem II 11 kD protein [K08902]
* psbW (NIES2098_61490): photosystem II protein W [K08903]
* NIES2098_07510: photosystem II protein PsbW, class I [K08904]
* NIES2098_14560: cytochrome c class I [K08906]
* NIES2098_48500: cytochrome c class I [K08906]
* NIES2098_49520: cytochrome c class I [K08906]

Modules complete in this genome
* Lysine biosynthesis, DAP aminotransferase pathway, aspartate => lysine (M00527)
* Cysteine biosynthesis, serine => cysteine (M00021)
* Tryptophan biosynthesis, chorismate => tryptophan (M00023)
* C10-C20 isoprenoid biosynthesis, bacteria (M00364)
* Ornithine biosynthesis, glutamate => ornithine (M00028)
* De novo purine biosynthesis, PRPP + glutamine => IMP (M00048)
* Adenine ribonucleotide biosynthesis, IMP => ADP,ATP (M00049)
* Guanine ribonucleotide biosynthesis, IMP => GDP,GTP (M00050)
* Pyrimidine ribonucleotide biosynthesis, UMP => UDP/UTP,CDP/CTP (M00052)
* beta-Oxidation, acyl-CoA synthesis (M00086)
* NAD(P)H:quinone oxidoreductase, chloroplasts and cyanobacteria (M00145)
* Citrate cycle, first carbon oxidation, oxaloacetate => 2-oxoglutarate (M00010)
* Glycolysis, core module involving three-carbon compounds (M00002)
* Pentose phosphate pathway (Pentose phosphate cycle) (M00004)
* PRPP biosynthesis, ribose-5P => PRPP (M00005)
* Pentose phosphate pathway, oxidative phase, glucose-6P => ribulose-5P (M00006)
* Glycolysis (Embden-Meyerhof pathway), glucose => pyruvate (M00001)
* NAD biosynthesis, aspartate => quinolinate => NAD (M00115)
* Pentose phosphate pathway, non-oxidative phase, fructose-6P => ribose-5P (M00007)
* Proline biosynthesis, glutamate => proline (M00015)
* Threonine biosynthesis, aspartate => homoserine => threonine (M00018)
* Heme biosynthesis, plants and bacteria, glutamate => heme (M00121)
* C5 isoprenoid biosynthesis, non-mevalonate pathway (M00096)
* Lycopene biosynthesis, geranylgeranyl-PP => lycopene (M00097)
* Acylglycerol degradation (M00098)
* Assimilatory sulfate reduction, sulfate => H2S (M00176)
* Cytochrome c oxidase, prokaryotes (M00155)
* Glycine cleavage system (M00621)
* Galactose degradation, Leloir pathway, galactose => alpha-D-glucose-1P (M00632)
* Assimilatory nitrate reduction, nitrate => ammonia (M00531)
* UDP-Gal biosynthesis, Gal => UDP-Gal (M00554)
* Trehalose biosynthesis, D-glucose-1P => trehalose (M00565)
* F-type ATPase, prokaryotes and chloroplasts (M00157)
* Leucine biosynthesis, 2-oxoisovalerate => 2-oxoisocaproate (M00432)
* Fatty acid biosynthesis, initiation (M00082)
* Fatty acid biosynthesis, elongation (M00083)
* Photosystem II (M00161)
* CAM (Crassulacean acid metabolism), dark (M00168)
* Pyruvate oxidation, pyruvate => acetyl-CoA (M00307)
* Photosystem I (M00163)
* Reductive pentose phosphate cycle (Calvin cycle) (M00165)
* Nitrogen fixation, nitrogen => ammonia (M00175)
* Arginine biosynthesis, ornithine => arginine (M00844)
* dTDP-L-Rha biosynthesis, Glc-1P => dTDP-L-Rha (M00793)
* Glycogen biosynthesis, glucose-1P => glycogen/starch (M00854)
* Lipoic acid biosynthesis, plants and bacteria, octanoyl-ACP => dihydrolipoyl-E2/H (M00881)
* Molybdenum cofactor biosynthesis, GTP => molybdenum cofactor (M00880)
* Proline degradation, proline => glutamate (M00970)
* Phylloquinone biosynthesis, chorismate (+ phytyl-PP) => phylloquinol (M00932)
* UDP-GlcNAc biosynthesis, prokaryotes, Fru-6P => UDP-GlcNAc (M00909)
* Adenine ribonucleotide degradation, AMP => Urate (M00958)
* Biotin biosynthesis, BioU pathway, pimeloyl-ACP/CoA => biotin (M00950)
* UDP-MurNAc biosynthesis, Fru-6P => UDP-MurNAc (M00995)
* GDP-L-Fuc biosynthesis, GDP-Man => GDP-L-Fuc (M01016)
* PreQ1 biosynthesis, GTP => 7-Aminomethyl-7-deazaguanine (M00988)
* Ornithine-ammonia cycle (M00978)
* UDP-Galf biosynthesis, UDP-Glc => UDP-Galf (M01004)
* Zeaxanthin biosynthesis, lycopene => beta-carotene => zeaxanthin (M01045)
* GDP-Man biosynthesis, Fru-6P => GDP-Man (M01000)

Related pathways
* Glycolysis / Gluconeogenesis; Citrate cycle (TCA cycle); Pentose phosphate pathway; Pentose and glucuronate interconversions; Fructose and mannose metabolism; Galactose metabolism; Ascorbate and aldarate metabolism; Fatty acid biosynthesis; Fatty acid degradation; Steroid biosynthesis; Ubiquinone and other terpenoid-quinone biosynthesis; Oxidative phosphorylation; Photosynthesis; Photosynthesis - antenna proteins; Arginine biosynthesis; Purine metabolism; Pyrimidine metabolism; Alanine, aspartate and glutamate metabolism; Glycine, serine and threonine metabolism; Monobactam biosynthesis; Cysteine and methionine metabolism; Valine, leucine and isoleucine degradation; Valine, leucine and isoleucine biosynthesis; Lysine biosynthesis; Lysine degradation; Penicillin and cephalosporin biosynthesis; Arginine and proline metabolism; Carbapenem biosynthesis; Histidine metabolism; Tyrosine metabolism; Phenylalanine metabolism; Chlorocyclohexane and chlorobenzene degradation; Benzoate degradation; Fluorobenzoate degradation; Tryptophan metabolism; Phenylalanine, tyrosine and tryptophan biosynthesis; Novobiocin biosynthesis; beta-Alanine metabolism; Taurine and hypotaurine metabolism; Selenocompound metabolism; Cyanoamino acid metabolism; D-Amino acid metabolism; Glutathione metabolism; Starch and sucrose metabolism; Other glycan degradation; Other types of O-glycan biosynthesis; Mannose type O-glycan biosynthesis; Amino sugar and nucleotide sugar metabolism; Streptomycin biosynthesis; Polyketide sugar unit biosynthesis; Acarbose and validamycin biosynthesis; Lipopolysaccharide biosynthesis; O-Antigen nucleotide sugar biosynthesis; O-Antigen repeat unit biosynthesis; Exopolysaccharide biosynthesis; Peptidoglycan biosynthesis; Teichoic acid biosynthesis; Glycerolipid metabolism; Inositol phosphate metabolism; Glycerophospholipid metabolism; alpha-Linolenic acid metabolism; Sphingolipid metabolism; Pyruvate metabolism; Toluene degradation; Chloroalkane and chloroalkene degradation; Naphthalene degradation; Aminobenzoate degradation; Glyoxylate and dicarboxylate metabolism; Nitrotoluene degradation; Propanoate metabolism; Styrene degradation; Butanoate metabolism; C5-Branched dibasic acid metabolism; One carbon pool by folate; Methane metabolism; Carbon fixation by Calvin cycle; Other carbon fixation pathways; Thiamine metabolism; Riboflavin metabolism; Vitamin B6 metabolism; Nicotinate and nicotinamide metabolism; Pantothenate and CoA biosynthesis; Biotin metabolism; Lipoic acid metabolism; Folate biosynthesis; Porphyrin metabolism; Terpenoid backbone biosynthesis; Carotenoid biosynthesis; Pinene, camphor and geraniol degradation; Sesquiterpenoid and triterpenoid biosynthesis; Nitrogen metabolism; Sulfur metabolism; Caprolactam degradation; Degradation of flavonoids; Biosynthesis of various plant secondary metabolites; Biosynthesis of unsaturated fatty acids; Biosynthesis of vancomycin group antibiotics
